One subsystem of Path2Models BMID000000140671, a genome-scale metabolic model of Clostridium botulinum (strain Okra / Type B1): 9 reactions and 17 genes.
The model assigns no subsystems; reactions are grouped by the KEGG pathway of their KEGG reaction, so a group may be only a fragment of its pathway. Arrows are two-way because the pipeline did not curate directions.

1. O3-acetyl-L-serine:hydrogen-sulfide 2-amino-2-carboxyethyltransferase, EC 2.5.1.47, 2.5.1.49, 2.5.1.65, 4.2.99.8
   acetate + L-cysteine zwitterion ⇌ O-acetyl-L-serine zwitterion + hydrogen sulfide  (intracellular)
   Genes: CLD_0028 or CLD_0570 or CLD_3390 or MetaCyc_GCNI_789_MONOMER or MetaCyc_GCNI_1852_MONOMER or MetaCyc_GCNI_249_MONOMER or MetaCyc_GCNI_1228_MONOMER

2. acetyl-CoA:L-serine O-acetyltransferase, EC 2.3.1.30
   CoA + O-acetyl-L-serine zwitterion ⇌ acetyl-CoA(4-) + L-serine  (intracellular)
   Genes: CLD_0569 or MetaCyc_GCNI_250_MONOMER

3. hydrogen-sulfide:acceptor oxidoreductase, EC 1.8.99.1
   3 H2O + hydrogen sulfide + an oxidized electron acceptor ⇌ 6 H(+) + AH2 + HSO(3)(-)  (intracellular)
   Genes: MetaCyc_GCNI_1015_MONOMER or MetaCyc_GCNI_1016_MONOMER or MetaCyc_GCNI_1017_MONOMER or MetaCyc_GCNI_1750_MONOMER

4. adenosine 3',5'-bisphosphate,sulfite:oxidized-thioredoxin oxidoreductase (3'-phosphoadenosine-5'-phosphosulfate -forming), EC 1.8.4.8
   H(+) + thioredoxin disulfide + adenosine 3',5'-bisphosphate + HSO(3)(-) ⇌ thioredoxin + 3'-phosphoadenosine-5'-phosphosulfate  (intracellular)
   Genes: MetaCyc_GCNI_3959_MONOMER or MetaCyc_GCNI_1750_MONOMER

5. Hydrogen-sulfide:ferredoxin oxidoreductase, EC 1.8.7.1
   8 H(+) + 3 reduced ferredoxin + HSO(3)(-) ⇌ 3 oxidized ferredoxin + 3 H2O + hydrogen sulfide  (intracellular)
   Genes: MetaCyc_GCNI_1750_MONOMER

6. hydrogen-sulfide:NADP+ oxidoreductase, EC 1.8.1.2, 1.8.2.2
   3 H2O + 3 NADP(+) + hydrogen sulfide ⇌ 3 H(+) + 3 NADPH + HSO(3)(-)  (intracellular)
   Genes: MetaCyc_GCNI_1750_MONOMER

7. thiosulfate:cyanide sulfurtranserase, EC 2.8.1.1
   H(+) + hydrogen cyanide + trioxidosulfanidosulfate(1-) ⇌ H(+) + isothiocyanic acid + HSO(3)(-)  (intracellular)
   Genes: MetaCyc_GCNI_1196_MONOMER

8. Succinyl-CoA:L-homoserine O-succinyltransferase, EC 2.3.1.46
   CoA + O-succinyl-L-homoserinate(1-) ⇌ L-homoserine zwitterion + succinyl-CoA(5-)  (intracellular)
   Genes: CLD_2763

9. ATP:sulfate adenylyltransferase, EC 2.7.7.4
   H(+) + ATP + sulfate ⇌ diphosphate(3-) + adenosine 5'-phosphosulfate  (intracellular)
   Genes: MetaCyc_GCNI_3038_MONOMER

Genes: CLD_0028, CLD_0570, CLD_3390, MetaCyc_GCNI_789_MONOMER, MetaCyc_GCNI_1852_MONOMER, MetaCyc_GCNI_249_MONOMER, MetaCyc_GCNI_1228_MONOMER, CLD_0569, MetaCyc_GCNI_250_MONOMER, CLD_2763, MetaCyc_GCNI_1015_MONOMER, MetaCyc_GCNI_1016_MONOMER, MetaCyc_GCNI_1017_MONOMER, MetaCyc_GCNI_1750_MONOMER, MetaCyc_GCNI_3959_MONOMER, MetaCyc_GCNI_1196_MONOMER, MetaCyc_GCNI_3038_MONOMER

Subsystem: Sulfur metabolism